Arginine and proline metabolism in Borrelia afzelii (strain PKo)
Subsystem of Path2Models BMID000000142808, a genome-scale metabolic model of Borrelia afzelii (strain PKo). It holds 3 reactions and 2 genes.
The model assigns no subsystems; reactions are grouped by the KEGG pathway of their KEGG reaction, so a group may be only a fragment of its pathway. Arrows are two-way because the pipeline did not curate directions.

1. Carbamoyl-phosphate:L-ornithine carbamoyltransferase (MNXR3940_i), EC 2.1.3.3
   H(+) + L-citrulline zwitterion + phosphate ⇌ L-ornithinium(1+) + carbamoyl phosphate(2-)  (intracellular)
   Genes: BafPKo_0870

2. L-Arginine iminohydrolase (MNXR777_i), EC 3.5.3.15, 3.5.3.6
   H2O + L-argininium(1+) ⇌ NH4(+) + L-citrulline zwitterion  (intracellular)
   Genes: BafPKo_0869

3. L-Arginine,NADPH:oxygen oxidoreductase (nitric-oxide-forming) (MNXR7577_i), EC 1.14.13.165, 1.14.13.39
   4 H2O + 2 L-citrulline zwitterion + 2 nitric oxide + 3 NADP(+) ⇌ H(+) + 4 dioxygen + 3 NADPH + 2 L-argininium(1+)  (intracellular)
   Genes: BafPKo_0869